Metabolic pathways - Paracoccus stylophorae (part 4 of 8)
KEGG pathway pstl01100
Organism: Paracoccus stylophorae (Prokaryotes > Bacteria > Alphaproteobacteria > Paracoccus)
Genes are placed on KEGG's reference pathway by orthology. The organism may not use every step.

Histidine biosynthesis, PRPP => histidine (module M00026, partly present):
Step 7: 3-(Imidazol-4-yl)-2-oxopropyl phosphate <=> L-Histidinol phosphate. L-Histidinol phosphate + 2-Oxoglutarate <=> 3-(Imidazol-4-yl)-2-oxopropyl phosphate + L-Glutamate (R03243, EC 2.6.1.9). Catalysed by histidinol-phosphate aminotransferase: JHW45_07890, JHW45_16245.
Step 8: L-Histidinol phosphate <=> L-Histidinol. Reaction R03013. No gene is listed for this step.
Step 9: L-Histidinol <=> L-Histidinal. L-Histidinol + NAD+ <=> L-Histidinal + NADH + H+ (R03012, EC 1.1.1.23). Catalysed by histidinol dehydrogenase: hisD (JHW45_10640).
Step 10: L-Histidinal <=> L-Histidine. L-Histidinal + H2O + NAD+ <=> L-Histidine + NADH + H+ (R01163, EC 1.1.1.23). Catalysed by histidinol dehydrogenase: hisD.

KDO2-lipid A biosynthesis, Raetz pathway, LpxL-LpxM type (module M00060, partly present):
Step 1: UDP-N-acetyl-alpha-D-glucosamine <=> UDP-3-O-(3-hydroxytetradecanoyl)-N-acetylglucosamine. (3R)-3-Hydroxytetradecanoyl-[acyl-carrier protein] + UDP-N-acetyl-alpha-D-glucosamine <=> Acyl-carrier protein + UDP-3-O-(3-hydroxytetradecanoyl)-N-acetylglucosamine (R04567, EC 2.3.1.129). Catalysed by UDP-N-acetylglucosamine acyltransferase: lpxA (JHW45_07540).
Step 2: UDP-3-O-(3-hydroxytetradecanoyl)-N-acetylglucosamine <=> UDP-3-O-(3-hydroxytetradecanoyl)-D-glucosamine. UDP-3-O-(3-hydroxytetradecanoyl)-N-acetylglucosamine + H2O <=> UDP-3-O-(3-hydroxytetradecanoyl)-D-glucosamine + Acetate (R04587, EC 3.5.1.108). Catalysed by UDP-3-O-[3-hydroxymyristoyl] N-acetylglucosamine deacetylase: JHW45_05230.
Step 3: UDP-3-O-(3-hydroxytetradecanoyl)-D-glucosamine <=> UDP-2,3-bis(3-hydroxytetradecanoyl)glucosamine. UDP-3-O-(3-hydroxytetradecanoyl)-D-glucosamine + (3R)-3-Hydroxytetradecanoyl-[acyl-carrier protein] <=> UDP-2,3-bis(3-hydroxytetradecanoyl)glucosamine + Acyl-carrier protein (R04550, EC 2.3.1.191). Catalysed by UDP-3-O-[3-hydroxymyristoyl] glucosamine N-acyltransferase: JHW45_09315.
Step 4: UDP-2,3-bis(3-hydroxytetradecanoyl)glucosamine <=> Lipid X. UDP-2,3-bis(3-hydroxytetradecanoyl)glucosamine + H2O <=> UMP + Lipid X (R04549, EC 3.6.1.54). Catalysed by UDP-2,3-diacylglucosamine hydrolase: lpxI (JHW45_07545).
Step 5: UDP-2,3-bis(3-hydroxytetradecanoyl)glucosamine + Lipid X <=> Lipid A disaccharide. UDP-2,3-bis(3-hydroxytetradecanoyl)glucosamine + Lipid X <=> UDP + Lipid A disaccharide (R04606, EC 2.4.1.182). Catalysed by lipid-A-disaccharide synthase: lpxB (JHW45_07550).
Step 6: Lipid A disaccharide <=> 2,3,2'3'-Tetrakis(3-hydroxytetradecanoyl)-D-glucosaminyl-1,6-beta-D-glucosamine 1,4'-bisphosphate. ATP + Lipid A disaccharide <=> ADP + 2,3,2'3'-Tetrakis(3-hydroxytetradecanoyl)-D-glucosaminyl-1,6-beta-D-glucosamine 1,4'-bisphosphate (R04657, EC 2.7.1.130). Catalysed by tetraacyldisaccharide 4'-kinase: JHW45_15490.
Step 7: 2,3,2'3'-Tetrakis(3-hydroxytetradecanoyl)-D-glucosaminyl-1,6-beta-D-glucosamine 1,4'-bisphosphate <=> 3-Deoxy-D-manno-octulosonyl-lipid IV(A). 2,3,2'3'-Tetrakis(3-hydroxytetradecanoyl)-D-glucosaminyl-1,6-beta-D-glucosamine 1,4'-bisphosphate + CMP-3-deoxy-D-manno-octulosonate <=> 3-Deoxy-D-manno-octulosonyl-lipid IV(A) + CMP (R04658, EC 2.4.99.12). Catalysed by 3-deoxy-D-manno-octulosonic-acid transferase: JHW45_12860, JHW45_15485.
Step 8: 3-Deoxy-D-manno-octulosonyl-lipid IV(A) <=> KDO2-lipid IVA. 3-Deoxy-D-manno-octulosonyl-lipid IV(A) + CMP-3-deoxy-D-manno-octulosonate <=> KDO2-lipid IVA + CMP (R05074, EC 2.4.99.13). Catalysed by 3-deoxy-D-manno-octulosonic-acid transferase: JHW45_12860, JHW45_15485.
Step 9: KDO2-lipid IVA <=> Lauroyl-KDO2-lipid IV(A). Dodecanoyl-[acyl-carrier protein] + KDO2-lipid IVA <=> Lauroyl-KDO2-lipid IV(A) + Acyl-carrier protein (R05146, EC 2.3.1.241). Catalysed by Kdo2-lipid IVA lauroyltransferase/acyltransferase: JHW45_06015.
Step 10: Lauroyl-KDO2-lipid IV(A) <=> KDO2-lipid A. Reaction R05075. No gene is listed for this step.

Heme biosynthesis, plants and bacteria, glutamate => heme (module M00121, partly present):
Step 1: L-Glutamate <=> L-Glutamyl-tRNA(Glu). tRNA(Glu) + L-Glutamate + ATP <=> L-Glutamyl-tRNA(Glu) + Diphosphate + AMP (R05578, EC 6.1.1.17). Catalysed by glutamyl-tRNA synthetase: JHW45_13815, JHW45_14545.
Step 2: L-Glutamyl-tRNA(Glu) <=> (S)-4-Amino-5-oxopentanoate. Reaction R04109. No gene is listed for this step.
Step 3: (S)-4-Amino-5-oxopentanoate <=> 5-Aminolevulinate. Reaction R02272. No gene is listed for this step.
Step 4: 5-Aminolevulinate <=> Porphobilinogen. 2 5-Aminolevulinate <=> Porphobilinogen + 2 H2O (R00036, EC 4.2.1.24). Catalysed by porphobilinogen synthase: hemB (JHW45_10495).
Step 5: Porphobilinogen <=> Hydroxymethylbilane. 4 Porphobilinogen + H2O <=> Hydroxymethylbilane + 4 Ammonia (R00084, EC 2.5.1.61). Catalysed by hydroxymethylbilane synthase: hemC (JHW45_13185).
Step 6: Hydroxymethylbilane <=> Uroporphyrinogen III. Hydroxymethylbilane <=> Uroporphyrinogen III + H2O (R03165, EC 4.2.1.75). Catalysed by uroporphyrinogen-III synthase: JHW45_15455.
Step 7: Uroporphyrinogen III <=> Coproporphyrinogen III. Uroporphyrinogen III <=> Coproporphyrinogen III + 4 CO2 (R03197, EC 4.1.1.37). Catalysed by uroporphyrinogen decarboxylase: JHW45_13190.
Step 8: Coproporphyrinogen III <=> Protoporphyrinogen IX. Coproporphyrinogen III + Oxygen <=> Protoporphyrinogen IX + 2 CO2 + 2 H2O (R03220, EC 1.3.3.3). Catalysed by coproporphyrinogen III oxidase: hemF (JHW45_04440). Alternatively: Coproporphyrinogen III + 2 S-Adenosyl-L-methionine <=> Protoporphyrinogen IX + 2 CO2 + 2 L-Methionine + 2 5'-Deoxyadenosine (R06895, EC 1.3.98.3). Catalysed by oxygen-independent coproporphyrinogen III oxidase: hemN (JHW45_13875).
Step 9: Protoporphyrinogen IX <=> Protoporphyrin. Protoporphyrinogen IX + 3 Acceptor <=> Protoporphyrin + 3 Reduced acceptor (R12605, EC 1.3.99.-). Catalysed by protoporphyrinogen IX oxidase: JHW45_00400.
Step 10: Protoporphyrin <=> Heme. Protoporphyrin + Fe2+ <=> Heme + 2 H+ (R00310, EC 4.98.1.1). Catalysed by protoporphyrin/coproporphyrin ferrochelatase: JHW45_14715.

Photorespiration (module M00532, partly present):
Step 1: D-Ribulose 1,5-bisphosphate <=> 2-Phosphoglycolate + 3-Phospho-D-glycerate. Reaction R03140. No gene is listed for this step.
Step 2: 2-Phosphoglycolate <=> Glycolate. 2-Phosphoglycolate + H2O <=> Glycolate + Orthophosphate (R01334, EC 3.1.3.18). Catalysed by phosphoglycolate phosphatase: JHW45_07960, gph (JHW45_08220), JHW45_09615.
Step 3: Glycolate + Oxygen <=> Glyoxylate + Hydrogen peroxide (R00475, EC 1.1.3.15). Catalysed by glycolate dehydrogenase FAD-linked subunit: JHW45_10225; glycolate dehydrogenase FAD-binding subunit: JHW45_10220; glycolate dehydrogenase iron-sulfur subunit: glcF (JHW45_10215).
Step 4: Hydrogen peroxide => Oxygen. 2 Hydrogen peroxide <=> Oxygen + 2 H2O (R00009, EC 1.11.1.6). Catalysed by catalase: JHW45_01925, JHW45_02240.
Step 5: From the product of step 3: Glyoxylate + L-Glutamate <=> 2-Oxoglutarate + Glycine. Glycine + 2-Oxoglutarate <=> Glyoxylate + L-Glutamate (R00372, EC 2.6.1.44). Catalysed by alanine-glyoxylate transaminase / serine-glyoxylate transaminase / serine-pyruvate transaminase: JHW45_12720, JHW45_14585.
- Alternative to step 5: Glyoxylate <=> Glycine. L-Alanine + Glyoxylate <=> Pyruvate + Glycine (R00369, EC 2.6.1.44). Catalysed by alanine-glyoxylate transaminase / serine-glyoxylate transaminase / serine-pyruvate transaminase: JHW45_12720, JHW45_14585.
Step 6: Glycine <=> L-Serine. Reaction R00945 (JHW45_05610), as in step 1 of module M00140.
Step 7: L-Serine + Glyoxylate <=> Hydroxypyruvate + Glycine (R00588, EC 2.6.1.45). Catalysed by alanine-glyoxylate transaminase / serine-glyoxylate transaminase / serine-pyruvate transaminase: JHW45_12720, JHW45_14585.
Step 8: Hydroxypyruvate <=> D-Glycerate. D-Glycerate + NAD+ <=> Hydroxypyruvate + NADH + H+ (R01388, EC 1.1.1.26, 1.1.1.81). Catalysed by glyoxylate reductase: JHW45_04055; glyoxylate/hydroxypyruvate reductase: JHW45_13585. Alternatively: D-Glycerate + NADP+ <=> Hydroxypyruvate + NADPH + H+ (R01392, EC 1.1.1.79, 1.1.1.81). Catalysed by glyoxylate/hydroxypyruvate reductase: JHW45_13585.
Step 9: D-Glycerate <=> 3-Phospho-D-glycerate. Reaction R01514. No gene is listed for this step.
Step 10: From the product of step 7: Glycine <=> Ammonia. Reaction R01221 (gcvP, JHW45_05455, lpdA, gcvT, gcvH), as in step 4 of module M00621.

Riboflavin biosynthesis, plants and bacteria, GTP => riboflavin/FMN/FAD (module M00125, partly present):
Step 1: GTP <=> 2,5-Diamino-6-(5-phospho-D-ribosylamino)pyrimidin-4(3H)-one. GTP + 4 H2O <=> Formate + 2,5-Diamino-6-(5-phospho-D-ribosylamino)pyrimidin-4(3H)-one + 2 Orthophosphate (R00425, EC 3.5.4.25). Catalysed by GTP cyclohydrolase II: ribA (JHW45_00585); 3,4-dihydroxy 2-butanone 4-phosphate synthase / GTP cyclohydrolase II: ribB (JHW45_05915).
Step 2: 2,5-Diamino-6-(5-phospho-D-ribosylamino)pyrimidin-4(3H)-one <=> 5-Amino-6-(5'-phosphoribosylamino)uracil. 2,5-Diamino-6-(5-phospho-D-ribosylamino)pyrimidin-4(3H)-one + H2O <=> 5-Amino-6-(5'-phosphoribosylamino)uracil + Ammonia (R03459, EC 3.5.4.26). Catalysed by diaminohydroxyphosphoribosylaminopyrimidine deaminase / 5-amino-6-(5-phosphoribosylamino)uracil reductase: ribD (JHW45_05890).
Step 3: 5-Amino-6-(5'-phosphoribosylamino)uracil <=> 5-Amino-6-(5'-phospho-D-ribitylamino)uracil. 5-Amino-6-(5'-phospho-D-ribitylamino)uracil + NADP+ <=> 5-Amino-6-(5'-phosphoribosylamino)uracil + NADPH + H+ (R03458, EC 1.1.1.193). Catalysed by diaminohydroxyphosphoribosylaminopyrimidine deaminase / 5-amino-6-(5-phosphoribosylamino)uracil reductase: ribD.
Step 4: 5-Amino-6-(5'-phospho-D-ribitylamino)uracil <=> 5-Amino-6-(1-D-ribitylamino)uracil. Reaction R07280. No gene is listed for this step.
Step 5: New starting compound: D-Ribulose 5-phosphate <=> L-3,4-Dihydroxybutan-2-one 4-phosphate. D-Ribulose 5-phosphate <=> L-3,4-Dihydroxybutan-2-one 4-phosphate + Formate (R07281, EC 4.1.99.12). Catalysed by 3,4-dihydroxy 2-butanone 4-phosphate synthase / GTP cyclohydrolase II: ribB.
Step 6: 5-Amino-6-(1-D-ribitylamino)uracil + L-3,4-Dihydroxybutan-2-one 4-phosphate <=> 6,7-Dimethyl-8-(D-ribityl)lumazine. 5-Amino-6-(1-D-ribitylamino)uracil + L-3,4-Dihydroxybutan-2-one 4-phosphate <=> 6,7-Dimethyl-8-(D-ribityl)lumazine + 2 H2O + Orthophosphate (R04457, EC 2.5.1.78). Catalysed by 6,7-dimethyl-8-ribityllumazine synthase: JHW45_05920, JHW45_10825.
Step 7: 6,7-Dimethyl-8-(D-ribityl)lumazine <=> Riboflavin. 2 6,7-Dimethyl-8-(D-ribityl)lumazine <=> Riboflavin + 5-Amino-6-(1-D-ribitylamino)uracil (R00066, EC 2.5.1.9). Catalysed by riboflavin synthase: JHW45_05910.
Step 8: Riboflavin <=> FMN. ATP + Riboflavin <=> ADP + FMN (R00549, EC 2.7.1.26). Catalysed by riboflavin kinase / FMN adenylyltransferase: JHW45_08815.
Step 9: FMN <=> FAD. ATP + FMN <=> Diphosphate + FAD (R00161, EC 2.7.7.2). Catalysed by riboflavin kinase / FMN adenylyltransferase: JHW45_08815.

Deoxyribonucleotide biosynthesis, ADP/GDP/CDP/UDP => dATP/dGTP/dCTP/dUTP (module M00053, partly present):
Step 1: ADP <=> dADP. dADP + Thioredoxin disulfide + H2O <=> Thioredoxin + ADP (R02017, EC 1.17.4.1). Catalysed by ribonucleoside-diphosphate reductase alpha chain: JHW45_06155, JHW45_10140.
Step 2: dADP <=> dATP. ATP + dADP <=> ADP + dATP (R01137, EC 2.7.4.6). Catalysed by nucleoside-diphosphate kinase: ndk.
Step 3: New starting compound: GDP <=> dGDP. dGDP + Thioredoxin disulfide + H2O <=> GDP + Thioredoxin (R02019, EC 1.17.4.1). Catalysed by ribonucleoside-diphosphate reductase alpha chain: JHW45_06155, JHW45_10140.
Step 4: dGDP <=> dGTP. ATP + dGDP <=> ADP + dGTP (R01857, EC 2.7.4.6). Catalysed by nucleoside-diphosphate kinase: ndk.
Step 5: New starting compound: CDP <=> dCDP. dCDP + Thioredoxin disulfide + H2O <=> Thioredoxin + CDP (R02024, EC 1.17.4.1). Catalysed by ribonucleoside-diphosphate reductase alpha chain: JHW45_06155, JHW45_10140.
Step 6: dCDP <=> dCTP. ATP + dCDP <=> ADP + dCTP (R02326, EC 2.7.4.6). Catalysed by nucleoside-diphosphate kinase: ndk.
Step 7: New starting compound: UDP <=> dUDP. dUDP + Thioredoxin disulfide + H2O <=> Thioredoxin + UDP (R02018, EC 1.17.4.1). Catalysed by ribonucleoside-diphosphate reductase alpha chain: JHW45_06155, JHW45_10140.
Step 8: dUDP <=> dUTP. ATP + dUDP <=> ADP + dUTP (R02331, EC 2.7.4.6). Catalysed by nucleoside-diphosphate kinase: ndk.

C5 isoprenoid biosynthesis, non-mevalonate pathway (module M00096, partly present):
Step 1: D-Glyceraldehyde 3-phosphate + Pyruvate <=> 1-Deoxy-D-xylulose 5-phosphate. Pyruvate + D-Glyceraldehyde 3-phosphate <=> 1-Deoxy-D-xylulose 5-phosphate + CO2 (R05636, EC 2.2.1.7). Catalysed by 1-deoxy-D-xylulose-5-phosphate synthase: JHW45_02000.
Step 2: 1-Deoxy-D-xylulose 5-phosphate <=> 2-C-Methyl-D-erythritol 4-phosphate. 2-C-Methyl-D-erythritol 4-phosphate + NADP+ <=> 1-Deoxy-D-xylulose 5-phosphate + NADPH + H+ (R05688, EC 1.1.1.267). Catalysed by 1-deoxy-D-xylulose-5-phosphate reductoisomerase: JHW45_07740.
Step 3: 2-C-Methyl-D-erythritol 4-phosphate <=> 4-(Cytidine 5'-diphospho)-2-C-methyl-D-erythritol. 2-C-Methyl-D-erythritol 4-phosphate + CTP <=> 4-(Cytidine 5'-diphospho)-2-C-methyl-D-erythritol + Diphosphate (R05633, EC 2.7.7.60). Catalysed by 2-C-methyl-D-erythritol 4-phosphate cytidylyltransferase / 2-C-methyl-D-erythritol 2,4-cyclodiphosphate synthase: JHW45_08790.
Step 4: 4-(Cytidine 5'-diphospho)-2-C-methyl-D-erythritol <=> 2-Phospho-4-(cytidine 5'-diphospho)-2-C-methyl-D-erythritol. 4-(Cytidine 5'-diphospho)-2-C-methyl-D-erythritol + ATP <=> 2-Phospho-4-(cytidine 5'-diphospho)-2-C-methyl-D-erythritol + ADP (R05634, EC 2.7.1.148). Catalysed by 4-diphosphocytidyl-2-C-methyl-D-erythritol kinase: JHW45_03125.
Step 5: 2-Phospho-4-(cytidine 5'-diphospho)-2-C-methyl-D-erythritol <=> 2-C-Methyl-D-erythritol 2,4-cyclodiphosphate. 2-Phospho-4-(cytidine 5'-diphospho)-2-C-methyl-D-erythritol <=> 2-C-Methyl-D-erythritol 2,4-cyclodiphosphate + CMP (R05637, EC 4.6.1.12). Catalysed by 2-C-methyl-D-erythritol 4-phosphate cytidylyltransferase / 2-C-methyl-D-erythritol 2,4-cyclodiphosphate synthase: JHW45_08790.
Step 6: 2-C-Methyl-D-erythritol 2,4-cyclodiphosphate <=> 1-Hydroxy-2-methyl-2-butenyl 4-diphosphate. 2-C-Methyl-D-erythritol 2,4-cyclodiphosphate + 2 Reduced ferredoxin <=> 1-Hydroxy-2-methyl-2-butenyl 4-diphosphate + H2O + 2 Oxidized ferredoxin (R08689, EC 1.17.7.1). Catalysed by (E)-4-hydroxy-3-methylbut-2-enyl-diphosphate synthase: ispG (JHW45_10550). Alternatively: 1-Hydroxy-2-methyl-2-butenyl 4-diphosphate + H2O + Oxidized flavodoxin <=> 2-C-Methyl-D-erythritol 2,4-cyclodiphosphate + Reduced flavodoxin (R10859, EC 1.17.7.3). Catalysed by (E)-4-hydroxy-3-methylbut-2-enyl-diphosphate synthase: ispG.
Step 7: 1-Hydroxy-2-methyl-2-butenyl 4-diphosphate <=> Isopentenyl diphosphate. 1-Hydroxy-2-methyl-2-butenyl 4-diphosphate + 2 Reduced ferredoxin + 2 H+ <=> Isopentenyl diphosphate + 2 Oxidized ferredoxin + H2O (R05884, EC 1.17.7.4). Catalysed by 4-hydroxy-3-methylbut-2-en-1-yl diphosphate reductase: ispH (JHW45_13540).
Step 8: Isopentenyl diphosphate <=> Dimethylallyl diphosphate. Reaction R01123. No gene is listed for this step.

Pimeloyl-ACP biosynthesis, BioC-BioH pathway, malonyl-ACP => pimeloyl-ACP (module M00572, partly present):
Step 1: Malonyl-[acyl-carrier protein] <=> Malonyl-[acp] methyl ester. Reaction R09543. No gene is listed for this step.
Step 2: Malonyl-[acp] methyl ester <=> 3-Ketoglutaryl-[acp] methyl ester. Malonyl-[acp] methyl ester + Malonyl-[acyl-carrier protein] <=> 3-Ketoglutaryl-[acp] methyl ester + CO2 + Acyl-carrier protein (R10115, EC 2.3.1.179, 2.3.1.41). Catalysed by 3-oxoacyl-[acyl-carrier-protein] synthase I: fabB; 3-oxoacyl-[acyl-carrier-protein] synthase II: fabF.
Step 3: 3-Ketoglutaryl-[acp] methyl ester <=> 3-Hydroxyglutaryl-[acp] methyl ester. 3-Ketoglutaryl-[acp] methyl ester + NADPH + H+ <=> 3-Hydroxyglutaryl-[acp] methyl ester + NADP+ (R10116, EC 1.1.1.100). Catalysed by 3-oxoacyl-[acyl-carrier protein] reductase: JHW45_02840, JHW45_03000, fabG.
Step 4: 3-Hydroxyglutaryl-[acp] methyl ester <=> Enoylglutaryl-[acp] methyl ester. 3-Hydroxyglutaryl-[acp] methyl ester <=> Enoylglutaryl-[acp] methyl ester + H2O (R10117, EC 4.2.1.59). Catalysed by 3-hydroxyacyl-[acyl-carrier-protein] dehydratase: fabZ.
Step 5: Enoylglutaryl-[acp] methyl ester <=> Glutaryl-[acp] methyl ester. Enoylglutaryl-[acp] methyl ester + NADPH + H+ <=> Glutaryl-[acp] methyl ester + NADP+ (R10118, EC 1.3.1.10). Catalysed by enoyl-[acyl-carrier protein] reductase I: JHW45_04005, fabI.
Step 6: Glutaryl-[acp] methyl ester <=> 3-Ketopimeloyl-[acp] methyl ester. Glutaryl-[acp] methyl ester + Malonyl-[acyl-carrier protein] <=> 3-Ketopimeloyl-[acp] methyl ester + CO2 + Acyl-carrier protein (R10119, EC 2.3.1.179, 2.3.1.41). Catalysed by 3-oxoacyl-[acyl-carrier-protein] synthase I: fabB; 3-oxoacyl-[acyl-carrier-protein] synthase II: fabF.
Step 7: 3-Ketopimeloyl-[acp] methyl ester <=> 3-Hydroxypimeloyl-[acp] methyl ester. 3-Ketopimeloyl-[acp] methyl ester + NADPH + H+ <=> 3-Hydroxypimeloyl-[acp] methyl ester + NADP+ (R10120, EC 1.1.1.100). Catalysed by 3-oxoacyl-[acyl-carrier protein] reductase: JHW45_02840, JHW45_03000, fabG.
Step 8: 3-Hydroxypimeloyl-[acp] methyl ester <=> Enoylpimeloyl-[acp] methyl ester. 3-Hydroxypimeloyl-[acp] methyl ester <=> Enoylpimeloyl-[acp] methyl ester + H2O (R10121, EC 4.2.1.59). Catalysed by 3-hydroxyacyl-[acyl-carrier-protein] dehydratase: fabZ.
Step 9: Enoylpimeloyl-[acp] methyl ester <=> Pimeloyl-[acyl-carrier protein] methyl ester. Enoylpimeloyl-[acp] methyl ester + NADPH + H+ <=> Pimeloyl-[acyl-carrier protein] methyl ester + NADP+ (R10122, EC 1.3.1.10). Catalysed by enoyl-[acyl-carrier protein] reductase I: JHW45_04005, fabI.
Step 10: Pimeloyl-[acyl-carrier protein] methyl ester <=> Pimeloyl-[acyl-carrier protein]. Reaction R09725. No gene is listed for this step.

Phenylacetate degradation, phenylaxetate => acetyl-CoA/succinyl-CoA (module M00878, partly present):
Step 1: Phenylacetic acid <=> Phenylacetyl-CoA. ATP + Phenylacetic acid + CoA <=> AMP + Diphosphate + Phenylacetyl-CoA (R02539, EC 6.2.1.30). Catalysed by phenylacetate-CoA ligase: paaF (JHW45_15895).
Step 2: Phenylacetyl-CoA <=> 2-(1,2-Epoxy-1,2-dihydrophenyl)acetyl-CoA. Phenylacetyl-CoA + Oxygen + NADPH + H+ <=> 2-(1,2-Epoxy-1,2-dihydrophenyl)acetyl-CoA + H2O + NADP+ (R09838, EC 1.14.13.149). Catalysed by ring-1,2-phenylacetyl-CoA epoxidase subunit PaaA: paaA (JHW45_15940); ring-1,2-phenylacetyl-CoA epoxidase subunit PaaB: paaB (JHW45_15935); ring-1,2-phenylacetyl-CoA epoxidase subunit PaaC: paaC (JHW45_15930); ring-1,2-phenylacetyl-CoA epoxidase subunit PaaD: paaJ (JHW45_15925); ring-1,2-phenylacetyl-CoA epoxidase subunit PaaE: paaK (JHW45_15920).
Step 3: 2-(1,2-Epoxy-1,2-dihydrophenyl)acetyl-CoA <=> 2-Oxepin-2(3H)-ylideneacetyl-CoA (R09837, EC 5.3.3.18). Catalysed by 2-(1,2-epoxy-1,2-dihydrophenyl)acetyl-CoA isomerase: JHW45_08740, JHW45_15885.
Step 4: 2-Oxepin-2(3H)-ylideneacetyl-CoA <=> 3-Oxo-5,6-dehydrosuberyl-CoA semialdehyde. 2-Oxepin-2(3H)-ylideneacetyl-CoA + H2O <=> 3-Oxo-5,6-dehydrosuberyl-CoA semialdehyde (R09836, EC 3.3.2.12). Catalysed by oxepin-CoA hydrolase / 3-oxo-5,6-dehydrosuberyl-CoA semialdehyde dehydrogenase: paaZ (JHW45_15910).
Step 5: 3-Oxo-5,6-dehydrosuberyl-CoA semialdehyde <=> 3-Oxo-5,6-dehydrosuberyl-CoA. 3-Oxo-5,6-dehydrosuberyl-CoA semialdehyde + NADP+ + H2O <=> 3-Oxo-5,6-dehydrosuberyl-CoA + NADPH + H+ (R09820, EC 1.2.1.91). Catalysed by oxepin-CoA hydrolase / 3-oxo-5,6-dehydrosuberyl-CoA semialdehyde dehydrogenase: paaZ.
Step 6: 3-Oxo-5,6-dehydrosuberyl-CoA <=> 5-Carboxy-2-pentenoyl-CoA. 3-Oxo-5,6-dehydrosuberyl-CoA + CoA <=> 5-Carboxy-2-pentenoyl-CoA + Acetyl-CoA (R09839, EC 2.3.1.223). Catalysed by 2-(1,2-epoxy-1,2-dihydrophenyl)acetyl-CoA isomerase: JHW45_08740, JHW45_15885.
Step 7: 5-Carboxy-2-pentenoyl-CoA <=> (3S)-3-Hydroxyadipyl-CoA. 5-Carboxy-2-pentenoyl-CoA + H2O <=> (3S)-3-Hydroxyadipyl-CoA (R06942, EC 4.2.1.17). Catalysed by 3-hydroxyacyl-CoA dehydrogenase / enoyl-CoA hydratase / 3-hydroxybutyryl-CoA epimerase: JHW45_12940, JHW45_16755.
Step 8: (3S)-3-Hydroxyadipyl-CoA <=> 3-Oxoadipyl-CoA. (3S)-3-Hydroxyadipyl-CoA + NAD+ <=> 3-Oxoadipyl-CoA + NADH + H+ (R06941, EC 1.1.1.157, 1.1.1.35). Catalysed by 3-hydroxybutyryl-CoA dehydrogenase: JHW45_15350; 3-hydroxyacyl-CoA dehydrogenase / enoyl-CoA hydratase / 3-hydroxybutyryl-CoA epimerase: JHW45_12940, JHW45_16755.
Step 9: 3-Oxoadipyl-CoA <=> Succinyl-CoA. Reaction R00829. No gene is listed for this step.

Methionine biosynthesis, aspartate => homoserine => methionine (module M00017, partly present):
Step 1: L-Aspartate <=> 4-Phospho-L-aspartate. Reaction R00480 (JHW45_09525, JHW45_12870), as in step 1 of module M00016.
Step 2: 4-Phospho-L-aspartate <=> L-Aspartate 4-semialdehyde. Reaction R02291 (JHW45_17195), as in step 2 of module M00016.
Step 3: L-Aspartate 4-semialdehyde <=> L-Homoserine. L-Homoserine + NAD+ <=> L-Aspartate 4-semialdehyde + NADH + H+ (R01773, EC 1.1.1.3). Catalysed by homoserine dehydrogenase: JHW45_08950. Alternatively: L-Homoserine + NADP+ <=> L-Aspartate 4-semialdehyde + NADPH + H+ (R01775, EC 1.1.1.3). Catalysed by homoserine dehydrogenase: JHW45_08950.
Step 4: L-Homoserine <=> O-Succinyl-L-homoserine. Succinyl-CoA + L-Homoserine <=> CoA + O-Succinyl-L-homoserine (R01777, EC 2.3.1.46). Catalysed by homoserine O-acetyltransferase/O-succinyltransferase: JHW45_08515; homoserine O-succinyltransferase/O-acetyltransferase: JHW45_12600.
Step 5: O-Succinyl-L-homoserine <=> L-Cystathionine. Reaction R03260. No gene is listed for this step.
Step 6: From the product of step 3: L-Homoserine <=> O-Phospho-L-homoserine. Reaction R01771. No gene is listed for this step.
Step 7: O-Phospho-L-homoserine <=> L-Cystathionine. Reaction R13363. No gene is listed for this step.
Step 8: L-Cystathionine <=> L-Homocysteine. L-Cystathionine + H2O <=> L-Homocysteine + Ammonia + Pyruvate (R01286, EC 4.4.1.13). Catalysed by cysteine-S-conjugate beta-lyase: JHW45_03345.
Step 9: L-Homocysteine <=> L-Methionine. 5-Methyltetrahydrofolate + L-Homocysteine <=> Tetrahydrofolate + L-Methionine (R00946, EC 2.1.1.13). Catalysed by 5-methyltetrahydrofolate--homocysteine methyltransferase: JHW45_09265, JHW45_12640, metH (JHW45_12645), bmt (JHW45_14030).

De novo pyrimidine biosynthesis, glutamine (+ PRPP) => UMP (module M00051, partly present):
Step 1: L-Glutamine <=> Carbamoyl phosphate. 2 ATP + L-Glutamine + HCO3- + H2O <=> 2 ADP + Orthophosphate + L-Glutamate + Carbamoyl phosphate (R00575, EC 6.3.5.5). Catalysed by carbamoyl-phosphate synthase large subunit: carB (JHW45_02420); carbamoyl-phosphate synthase small subunit: carA (JHW45_04965).
Step 2: Carbamoyl phosphate <=> N-Carbamoyl-L-aspartate. Carbamoyl phosphate + L-Aspartate <=> Orthophosphate + N-Carbamoyl-L-aspartate (R01397, EC 2.1.3.2). Catalysed by aspartate carbamoyltransferase catalytic subunit: JHW45_16280.
Step 3: N-Carbamoyl-L-aspartate <=> (S)-Dihydroorotate. (S)-Dihydroorotate + H2O <=> N-Carbamoyl-L-aspartate (R01993, EC 3.5.2.3). Catalysed by dihydroorotase: pyrC (JHW45_05335), pyrC (JHW45_16285).
Step 4: (S)-Dihydroorotate <=> Orotate. (S)-Dihydroorotate + Quinone <=> Orotate + Hydroquinone (R01868, EC 1.3.5.2). Catalysed by dihydroorotate dehydrogenase: JHW45_09690.
Step 5: Orotate + 5-Phospho-alpha-D-ribose 1-diphosphate <=> Orotidine 5'-phosphate. Orotidine 5'-phosphate + Diphosphate <=> Orotate + 5-Phospho-alpha-D-ribose 1-diphosphate (R01870, EC 2.4.2.10). Catalysed by orotate phosphoribosyltransferase: JHW45_05330.
Step 6: Orotidine 5'-phosphate <=> UMP. Orotidine 5'-phosphate <=> UMP + CO2 (R00965, EC 4.1.1.23). Catalysed by orotidine-5'-phosphate decarboxylase: pyrF (JHW45_14490).

Leucine degradation, leucine => acetoacetate + acetyl-CoA (module M00036, partly present):
Step 1: L-Leucine <=> 4-Methyl-2-oxopentanoate. L-Leucine + 2-Oxoglutarate <=> 4-Methyl-2-oxopentanoate + L-Glutamate (R01090, EC 2.6.1.42). Catalysed by branched-chain amino acid aminotransferase: JHW45_08125, JHW45_10285, JHW45_16415.
Step 2: 4-Methyl-2-oxopentanoate + Enzyme N6-(lipoyl)lysine => [Dihydrolipoyllysine-residue (2-methylpropanoyl)transferase] S-(3-methylbutanoyl)dihydrolipoyllysine. Reaction R07601 then R07602. No gene is listed for this step.
Step 3: [Dihydrolipoyllysine-residue (2-methylpropanoyl)transferase] S-(3-methylbutanoyl)dihydrolipoyllysine <=> 3-Methylbutanoyl-CoA + Enzyme N6-(dihydrolipoyl)lysine. Reaction R04097. No gene is listed for this step.
Step 4: Enzyme N6-(dihydrolipoyl)lysine <=> Enzyme N6-(lipoyl)lysine. Reaction R07618 (JHW45_05455, lpdA), as in step 6 of module M00009.
Step 5: From the product of step 3: 3-Methylbutanoyl-CoA <=> 3-Methylcrotonyl-CoA. 3-Methylbutanoyl-CoA + FAD <=> 3-Methylcrotonyl-CoA + FADH2 (R04095, EC 1.3.8.4, 1.3.8.7). Catalysed by acyl-CoA dehydrogenase: JHW45_01405, JHW45_16495, JHW45_17445; isovaleryl-CoA dehydrogenase: JHW45_05565.
Step 6: 3-Methylcrotonyl-CoA <=> 3-Methylglutaconyl-CoA. ATP + 3-Methylcrotonyl-CoA + HCO3- <=> ADP + Orthophosphate + 3-Methylglutaconyl-CoA (R04138, EC 6.4.1.4). Catalysed by 3-methylcrotonyl-CoA carboxylase alpha subunit: JHW45_05590; 3-methylcrotonyl-CoA carboxylase beta subunit: JHW45_05580.
Step 7: 3-Methylglutaconyl-CoA <=> (S)-3-Hydroxy-3-methylglutaryl-CoA. (S)-3-Hydroxy-3-methylglutaryl-CoA <=> 3-Methylglutaconyl-CoA + H2O (R02085, EC 4.2.1.18). Catalysed by methylglutaconyl-CoA hydratase: JHW45_05600.
Step 8: (S)-3-Hydroxy-3-methylglutaryl-CoA <=> Acetoacetate. (S)-3-Hydroxy-3-methylglutaryl-CoA <=> Acetyl-CoA + Acetoacetate (R01360, EC 4.1.3.4). Catalysed by hydroxymethylglutaryl-CoA lyase: JHW45_02350, JHW45_05595.

Pyrimidine deoxyribonucleotide biosynthesis, UDP => dTTP (module M00938, partly present):
Step 1: UDP <=> dUDP. Reaction R02018 (JHW45_06155, JHW45_10140), as in step 7 of module M00053.
Step 2: dUDP <=> dUTP. Reaction R02331 (ndk), as in step 8 of module M00053.
Step 3: dUTP <=> dUMP. dUTP + H2O <=> dUMP + Diphosphate (R02100, EC 3.6.1.23). Catalysed by dUTP diphosphatase: dut (JHW45_04035).
Step 4: dUMP <=> dTMP. dUMP + 5,10-Methylenetetrahydrofolate <=> Dihydrofolate + dTMP (R02101, EC 2.1.1.45). Catalysed by thymidylate synthase: JHW45_14320.
Step 5: dTMP <=> dTDP. ATP + dTMP <=> ADP + dTDP (R02094, EC 2.7.4.9). Catalysed by dTMP kinase: tmk (JHW45_04245).
Step 6: dTDP <=> dTTP. ATP + dTDP <=> ADP + dTTP (R02093, EC 2.7.4.6). Catalysed by nucleoside-diphosphate kinase: ndk.

Tyrosine degradation, tyrosine => homogentisate (module M00044, partly present):
Step 1: L-Tyrosine <=> 3-(4-Hydroxyphenyl)pyruvate. L-Tyrosine + 2-Oxoglutarate <=> 3-(4-Hydroxyphenyl)pyruvate + L-Glutamate (R00734, EC 2.6.1.1, 2.6.1.9). Catalysed by aspartate aminotransferase: JHW45_12975; aspartate aminotransferase: JHW45_14095; histidinol-phosphate aminotransferase: JHW45_07890, JHW45_16245.
Step 2: 3-(4-Hydroxyphenyl)pyruvate <=> Homogentisate. 3-(4-Hydroxyphenyl)pyruvate + Oxygen <=> Homogentisate + CO2 (R02521, EC 1.13.11.27). Catalysed by 4-hydroxyphenylpyruvate dioxygenase: hppD (JHW45_12630).
Step 3: Homogentisate <=> 4-Maleylacetoacetate. Homogentisate + Oxygen <=> 4-Maleylacetoacetate (R02519, EC 1.13.11.5). Catalysed by homogentisate 1,2-dioxygenase: JHW45_16995.
Step 4: 4-Maleylacetoacetate <=> 4-Fumarylacetoacetate (R03181, EC 5.2.1.2). Catalysed by maleylacetoacetate isomerase: maiA (JHW45_00200), maiA (JHW45_03850).
Step 5: 4-Fumarylacetoacetate <=> Acetoacetate + Fumarate. Acetoacetate + Fumarate <=> 4-Fumarylacetoacetate + H2O (R01364, EC 3.7.1.2). Catalysed by fumarylacetoacetase: fahA (JHW45_00195).

Ubiquinone biosynthesis, prokaryotes, chorismate (+ polyprenyl-PP) => ubiquinol (module M00117, partly present):
Step 1: Chorismate <=> 4-Hydroxybenzoate. Reaction R01302. No gene is listed for this step.
Step 2: 4-Hydroxybenzoate + all-trans-Polyprenyl diphosphate <=> 4-Hydroxy-3-polyprenylbenzoate. all-trans-Polyprenyl diphosphate + 4-Hydroxybenzoate <=> 4-Hydroxy-3-polyprenylbenzoate + Diphosphate (R05000, EC 2.5.1.39). Catalysed by 4-hydroxybenzoate polyprenyltransferase: JHW45_14080.
Step 3: 4-Hydroxy-3-polyprenylbenzoate <=> 2-Polyprenylphenol. Reaction R04985. No gene is listed for this step.
Step 4: 2-Polyprenylphenol <=> 2-Polyprenyl-6-hydroxyphenol. Reaction R08768. No gene is listed for this step.
Step 5: 2-Polyprenyl-6-hydroxyphenol <=> 2-Polyprenyl-6-methoxyphenol. 2-Polyprenyl-6-hydroxyphenol + S-Adenosyl-L-methionine <=> 2-Polyprenyl-6-methoxyphenol + S-Adenosyl-L-homocysteine (R08769, EC 2.1.1.222). Catalysed by 2-polyprenyl-6-hydroxyphenyl methylase / 3-demethylubiquinone-9 3-methyltransferase: ubiG (JHW45_14745).
Step 6: 2-Polyprenyl-6-methoxyphenol <=> 2-Methoxy-6-all-trans-polyprenyl-1,4-benzoquinol. 2-Polyprenyl-6-methoxyphenol + Oxygen <=> 2-Methoxy-6-all-trans-polyprenyl-1,4-benzoquinol + H2O (R12658, EC 1.14.13.-). Catalysed by 2-octaprenyl-6-methoxyphenol hydroxylase: JHW45_02675, JHW45_16080.
Step 7: 2-Methoxy-6-all-trans-polyprenyl-1,4-benzoquinol <=> 5-Methoxy-2-methyl-3-(all-trans-polyprenyl)benzene-1,4-diol. S-Adenosyl-L-methionine + 2-Methoxy-6-all-trans-polyprenyl-1,4-benzoquinol <=> S-Adenosyl-L-homocysteine + 5-Methoxy-2-methyl-3-(all-trans-polyprenyl)benzene-1,4-diol (R09737, EC 2.1.1.201). Catalysed by demethylmenaquinone methyltransferase / 2-methoxy-6-polyprenyl-1,4-benzoquinol methylase: ubiE (JHW45_17760).
Step 8: 5-Methoxy-2-methyl-3-(all-trans-polyprenyl)benzene-1,4-diol <=> 3-Demethylubiquinol. Reaction R12067. No gene is listed for this step.
Step 9: 3-Demethylubiquinol <=> Ubiquinol. S-Adenosyl-L-methionine + 3-Demethylubiquinol <=> S-Adenosyl-L-homocysteine + Ubiquinol (R12657, EC 2.1.1.64). Catalysed by 2-polyprenyl-6-hydroxyphenyl methylase / 3-demethylubiquinone-9 3-methyltransferase: ubiG.

Pyridoxal phosphate biosynthesis, erythrose-4P => pyridoxal-P (module M00124, partly present):
Step 1: D-Erythrose 4-phosphate <=> 4-Phospho-D-erythronate. Reaction R01825. No gene is listed for this step.
Step 2: 4-Phospho-D-erythronate <=> 2-Oxo-3-hydroxy-4-phosphobutanoate. Reaction R04210. No gene is listed for this step.
Step 3: 2-Oxo-3-hydroxy-4-phosphobutanoate <=> O-Phospho-4-hydroxy-L-threonine. O-Phospho-4-hydroxy-L-threonine + 2-Oxoglutarate <=> 2-Oxo-3-hydroxy-4-phosphobutanoate + L-Glutamate (R05085, EC 2.6.1.52). Catalysed by phosphoserine aminotransferase: JHW45_02215.
Step 4: O-Phospho-4-hydroxy-L-threonine <=> 2-Amino-3-oxo-4-phosphonooxybutyrate. O-Phospho-4-hydroxy-L-threonine + NAD+ <=> 2-Amino-3-oxo-4-phosphonooxybutyrate + NADH + H+ (R05681, EC 1.1.1.262). Catalysed by 4-hydroxythreonine-4-phosphate dehydrogenase: pdxA (JHW45_13975).
